A KEGG organism pathway
Organism: Sphingomonas morindae (Prokaryotes > Bacteria > Alphaproteobacteria > Sphingomonas)
Projected from a reference pathway through KEGG orthologs, so not all of it need apply to this organism.
Only part of this genome's gene assignments is listed here.

Reaction sequence 1
(1) D-Fructose 6-phosphate => D-Glucosamine 6-phosphate. L-Glutamine + D-Fructose 6-phosphate <=> L-Glutamate + D-Glucosamine 6-phosphate (R00768, EC 2.6.1.16). Catalysed by glutamine---fructose-6-phosphate transaminase (isomerizing): glmS (LHA26_06440), LHA26_15905.
(2) D-Glucosamine 6-phosphate => alpha-D-Glucosamine 1-phosphate. alpha-D-Glucosamine 1-phosphate <=> D-Glucosamine 6-phosphate (R02060, EC 5.4.2.10). Catalysed by phosphoglucosamine mutase: glmM (LHA26_13905).
(3) alpha-D-Glucosamine 1-phosphate => N-Acetyl-alpha-D-glucosamine 1-phosphate. Acetyl-CoA + alpha-D-Glucosamine 1-phosphate <=> CoA + N-Acetyl-alpha-D-glucosamine 1-phosphate (R05332, EC 2.3.1.157). Catalysed by bifunctional UDP-N-acetylglucosamine pyrophosphorylase / glucosamine-1-phosphate N-acetyltransferase: glmU (LHA26_10215).
(4) N-Acetyl-alpha-D-glucosamine 1-phosphate => UDP-N-acetyl-alpha-D-glucosamine. UTP + N-Acetyl-alpha-D-glucosamine 1-phosphate <=> Diphosphate + UDP-N-acetyl-alpha-D-glucosamine (R00416, EC 2.7.7.23). Catalysed by bifunctional UDP-N-acetylglucosamine pyrophosphorylase / glucosamine-1-phosphate N-acetyltransferase: glmU.
(5) UDP-N-acetyl-alpha-D-glucosamine => UDP-N-acetyl-3-(1-carboxyvinyl)-D-glucosamine. Phosphoenolpyruvate + UDP-N-acetyl-alpha-D-glucosamine <=> UDP-N-acetyl-3-(1-carboxyvinyl)-D-glucosamine + Orthophosphate (R00660, EC 2.5.1.7). Catalysed by UDP-N-acetylglucosamine 1-carboxyvinyltransferase: murA (LHA26_08655).
(6) UDP-N-acetyl-3-(1-carboxyvinyl)-D-glucosamine => UDP-N-acetylmuramate. UDP-N-acetylmuramate + NAD+ <=> UDP-N-acetyl-3-(1-carboxyvinyl)-D-glucosamine + NADH + H+ (R03191, EC 1.3.1.98). Catalysed by UDP-N-acetylmuramate dehydrogenase: murB (LHA26_03925). Alternatively: UDP-N-acetylmuramate + NADP+ <=> UDP-N-acetyl-3-(1-carboxyvinyl)-D-glucosamine + NADPH + H+ (R03192, EC 1.3.1.98). Catalysed by UDP-N-acetylmuramate dehydrogenase: murB.

Reaction sequence 2
(1) D-Fructose 6-phosphate <=> D-Mannose 6-phosphate. D-Mannose 6-phosphate <=> D-Fructose 6-phosphate (R00772, EC 5.3.1.8). Catalysed by mannose-6-phosphate isomerase: LHA26_03860; mannose-1-phosphate guanylyltransferase / mannose-6-phosphate isomerase: LHA26_01445.
(2) D-Mannose 6-phosphate <=> D-Mannose 1-phosphate (R01818, EC 5.4.2.8). Catalysed by phosphomannomutase: LHA26_03855.
(3) D-Mannose 1-phosphate => GDP-mannose. GTP + D-Mannose 1-phosphate <=> Diphosphate + GDP-mannose (R00885, EC 2.7.7.13). Catalysed by mannose-1-phosphate guanylyltransferase / mannose-6-phosphate isomerase: LHA26_01445.

Reaction sequence 3
(1) UDP-glucose => UDP-glucuronate. UDP-glucose + H2O + 2 NAD+ <=> UDP-glucuronate + 2 NADH + 2 H+ (R00286, EC 1.1.1.22). Catalysed by UDPglucose 6-dehydrogenase: LHA26_12605.
(2) UDP-glucuronate <=> UDP-D-galacturonate (R01385, EC 5.1.3.6). Catalysed by UDP-glucuronate 4-epimerase: LHA26_15110.

Reaction sequence 4
(1) UDP-glucose <=> UDP-alpha-D-galactose (R00291, EC 5.1.3.2). Catalysed by UDP-glucose 4-epimerase: galE (LHA26_14940).
(2) UDP-alpha-D-galactose <=> UDP-alpha-D-galactofuranose (R00505, EC 5.4.99.9). Catalysed by UDP-galactopyranose mutase: glf (LHA26_17680).

Reaction sequence 5 (genes listed for only part of it)
(1) D-Ribulose 5-phosphate => D-Arabinose 5-phosphate. D-Arabinose 5-phosphate <=> D-Ribulose 5-phosphate (R01530, EC 5.3.1.13). Catalysed by arabinose-5-phosphate isomerase: LHA26_13895.
(2) D-Arabinose 5-phosphate => 3-Deoxy-D-manno-octulosonate 8-phosphate. 3-Deoxy-D-manno-octulosonate 8-phosphate + Orthophosphate <=> Phosphoenolpyruvate + D-Arabinose 5-phosphate + H2O (R03254, EC 2.5.1.55). Catalysed by 2-dehydro-3-deoxyphosphooctonate aldolase (KDO 8-P synthase): kdsA (LHA26_13900).
(3) 3-Deoxy-D-manno-octulosonate 8-phosphate => 3-Deoxy-D-manno-octulosonate. Reaction R03350.
(4) 3-Deoxy-D-manno-octulosonate => CMP-3-deoxy-D-manno-octulosonate. CTP + 3-Deoxy-D-manno-octulosonate <=> Diphosphate + CMP-3-deoxy-D-manno-octulosonate (R03351, EC 2.7.7.38). Catalysed by 3-deoxy-manno-octulosonate cytidylyltransferase (CMP-KDO synthetase): kdsB (LHA26_13890).

Reaction sequence 6 (genes listed for only part of it)
(1) D-Glucose 1-phosphate => dTDP-glucose. dTTP + D-Glucose 1-phosphate <=> Diphosphate + dTDP-glucose (R02328, EC 2.7.7.24). Catalysed by glucose-1-phosphate thymidylyltransferase: rfbA (LHA26_13755).
(2) dTDP-glucose => dTDP-4-oxo-6-deoxy-D-glucose. dTDP-glucose <=> dTDP-4-oxo-6-deoxy-D-glucose + H2O (R06513, EC 4.2.1.46). Catalysed by dTDP-glucose 4,6-dehydratase: rfbB (LHA26_13750).
(3) dTDP-4-oxo-6-deoxy-D-glucose => dTDP-4-dehydro-beta-L-rhamnose. Reaction R06514.
(4) dTDP-4-dehydro-beta-L-rhamnose => dTDP-L-rhamnose. dTDP-L-rhamnose + NADP+ <=> dTDP-4-dehydro-beta-L-rhamnose + NADPH + H+ (R02777, EC 1.1.1.133). Catalysed by dTDP-4-dehydrorhamnose reductase: LHA26_17685.

Reaction sequence 7 (genes listed for only part of it)
(1) 1,6-Anhydro-N-acetyl-beta-muramate => N-Acetylmuramic acid 6-phosphate. ATP + 1,6-Anhydro-N-acetyl-beta-muramate + H2O <=> ADP + N-Acetylmuramic acid 6-phosphate (R12755, EC 2.7.1.170). Catalysed by anhydro-N-acetylmuramic acid kinase: LHA26_00770.
(2) N-Acetylmuramic acid 6-phosphate => N-Acetylmuramate. Reaction R11785.
(3) N-Acetylmuramate => N-Acetylmuramic acid alpha-1-phosphate. N-Acetylmuramate + ATP <=> N-Acetylmuramic acid alpha-1-phosphate + ADP (R11024, EC 2.7.1.221). Catalysed by N-acetylmuramate 1-kinase: LHA26_15490.
(4) N-Acetylmuramic acid alpha-1-phosphate => UDP-N-acetylmuramate. N-Acetylmuramic acid alpha-1-phosphate + UTP <=> UDP-N-acetylmuramate + Diphosphate (R11025, EC 2.7.7.99). Catalysed by N-acetyl-alpha-D-muramate 1-phosphate uridylyltransferase: LHA26_15485.

Reaction sequence 8 (genes listed for only part of it)
(1) alpha-D-Glucose => alpha-D-Glucose 6-phosphate. Reaction R01786 or R02189.
(2) alpha-D-Glucose 6-phosphate => D-Glucose 1-phosphate. D-Glucose 1-phosphate <=> alpha-D-Glucose 6-phosphate (R00959, EC 5.4.2.2). Catalysed by phosphoglucomutase: LHA26_02040.
(3) D-Glucose 1-phosphate => UDP-glucose. UTP + D-Glucose 1-phosphate <=> Diphosphate + UDP-glucose (R00289, EC 2.7.7.9). Catalysed by UTP--glucose-1-phosphate uridylyltransferase: galU (LHA26_07835).

Reaction sequence 9 (genes listed for only part of it)
(1) UDP-N-acetyl-alpha-D-glucosamine => UDP-N-acetyl-2-amino-2-deoxy-D-glucuronate. UDP-N-acetyl-alpha-D-glucosamine + 2 NAD+ + H2O <=> UDP-N-acetyl-2-amino-2-deoxy-D-glucuronate + 2 NADH + 2 H+ (R00421, EC 1.1.1.136). Catalysed by UDP-N-acetyl-D-glucosamine/UDP-N-acetyl-D-galactosamine dehydrogenase: LHA26_13760.
(2) UDP-N-acetyl-2-amino-2-deoxy-D-glucuronate <=> UDP-N-acetyl-D-galactosaminuronic acid. Reaction R08706.
(3) From the substrate of step 1: UDP-N-acetyl-alpha-D-glucosamine <=> UDP-N-acetyl-D-galactosamine. Reaction R00418.
(4) UDP-N-acetyl-D-galactosamine => UDP-N-acetyl-D-galactosaminuronic acid. UDP-N-acetyl-D-galactosamine + 2 NAD+ + H2O <=> UDP-N-acetyl-D-galactosaminuronic acid + 2 NADH + 2 H+ (R06894, EC 1.1.1.-). Catalysed by UDP-N-acetyl-D-glucosamine/UDP-N-acetyl-D-galactosamine dehydrogenase: LHA26_13760.

Further reactions
  CDP-3,6-dideoxy-D-glucose <=> CDP-3,6-dideoxy-D-mannose (R04266, EC 5.1.3.10). Catalysed by CDP-paratose 2-epimerase: LHA26_05120.
  UDP-glucuronate => UDP-D-xylose. UDP-glucuronate <=> UDP-D-xylose + CO2 (R01384, EC 4.1.1.35). Catalysed by UDP-glucuronate decarboxylase: LHA26_05145.
  UDP-N-acetyl-alpha-D-glucosamine <=> UDP-N-acetyl-D-mannosamine (R00420, EC 5.1.3.14). Catalysed by UDP-N-acetylglucosamine 2-epimerase (non-hydrolysing): wecB (LHA26_00210), wecB (LHA26_00300).
  D-Glucose 1-phosphate => ADP-glucose. ATP + D-Glucose 1-phosphate <=> Diphosphate + ADP-glucose (R00948, EC 2.7.7.27). Catalysed by glucose-1-phosphate adenylyltransferase: glgC (LHA26_10070).
  dTDP-6-deoxy-beta-L-talose <=> dTDP-L-rhamnose (R10279, EC 5.1.3.25). Catalysed by dTDP-L-rhamnose 4-epimerase: LHA26_05115.
  alpha-D-Glucose 6-phosphate <=> D-Fructose 6-phosphate (R13199, EC 5.3.1.9). Catalysed by transaldolase / glucose-6-phosphate isomerase: LHA26_14135.
  UDP-L-arabinose <=> UDP-L-arabinofuranose (R09009, EC 5.4.99.9). Catalysed by UDP-galactopyranose mutase: glf.
  N-Acetyl-D-glucosamine => N-Acetyl-alpha-D-glucosamine 1-phosphate. N-Acetyl-D-glucosamine + ATP <=> N-Acetyl-alpha-D-glucosamine 1-phosphate + ADP (R08968, EC 2.7.1.162, 2.7.1.-). Catalysed by N-acetylmuramate 1-kinase: LHA26_15490.
  D-Fructose => D-Fructose 6-phosphate. ATP + D-Fructose <=> ADP + D-Fructose 6-phosphate (R00760, EC 2.7.1.4). Catalysed by fructokinase: LHA26_01185, LHA26_14185.

This pathway is Biosynthesis of nucleotide sugars - Sphingomonas morindae.
KEGG pathway smor01250
Class: Pathway map

Modules complete in this genome
  UDP-GlcNAc biosynthesis, prokaryotes, Fru-6P => UDP-GlcNAc (M00909)
  UDP-MurNAc biosynthesis, Fru-6P => UDP-MurNAc (M00995)
  UDP-GlcA/GalA biosynthesis, UDP-Glc => UDP-GlcA => UDP-GalA (M00999)
  UDP-Galf biosynthesis, UDP-Glc => UDP-Galf (M01004)
  GDP-Man biosynthesis, Fru-6P => GDP-Man (M01000)
